Purine synthesis in Bacillus cereus ATCC 10987
Subsystem of AGORA2 Bacillus cereus ATCC 10987, a genome-scale metabolic model of Bacillus cereus ATCC 10987, version 2.01. It holds 11 reactions and 13 genes.

1. adenylsuccinate lyase, EC 4.3.2.2
   N6-(1,2-Dicarboxyethyl)-AMP ⇌ AMP + Fumarate  (cytosol)
   Genes: (BCE_RS01795 or WP_000625677.1) or (WP_000625677.1 or BCE_RS01795)

2. adenylosuccinate lyase, EC 4.3.2.2
   (S)-2-[5-Amino-1-(5-phospho-D-ribosyl)imidazole-4-carboxamido]succinate ⇌ 5-Amino-1-(5-Phospho-D-ribosyl)imidazole-4-carboxamide + Fumarate  (cytosol)
   Genes: (WP_000625677.1 or BCE_RS01795) or (WP_000625677.1 or BCE_RS01795)

3. Phosphoribosylaminoimidazolecarboxamide Formyltransferase, EC 2.1.2.3
   10-Formyltetrahydrofolate + 5-Amino-1-(5-Phospho-D-ribosyl)imidazole-4-carboxamide ⇌ 5-Formamido-1-(5-phospho-D-ribosyl)imidazole-4-carboxamide + 5,6,7,8-Tetrahydrofolate  (cytosol)
   Genes: 222523.6.314_12.peg

4. IMP Cyclohydrolase, EC 2.1.2.3, 3.5.4.10
   H2O + IMP ⇌ 5-Formamido-1-(5-phospho-D-ribosyl)imidazole-4-carboxamide  (cytosol)
   Genes: 222523.6.314_12.peg

5. Glutamine Phosphoribosyldiphosphate Amidotransferase, EC 2.4.2.14
   L-glutamine + H2O + 5-Phospho-alpha-D-ribose 1-diphosphate → L-glutamate + Diphosphate + 5-Phospho-beta-D-ribosylamine  (cytosol)
   Genes: 222523.6.311.peg

6. phosphoribosylglycinamide synthetase, EC 6.3.4.13
   ATP + Glycine + 5-Phospho-beta-D-ribosylamine → ADP + N1-(5-Phospho-D-ribosyl)glycinamide + H+ + phosphate  (cytosol)
   Genes: 222523.6.315.peg

7. phosphoribosylglycinamide formyltransferase, irreversible, EC 2.1.2.2
   10-Formyltetrahydrofolate + N1-(5-Phospho-D-ribosyl)glycinamide → N2-Formyl-N1-(5-phospho-D-ribosyl)glycinamide + H+ + 5,6,7,8-Tetrahydrofolate  (cytosol)
   Genes: 222523.6.313_3.peg

8. Phosphoribosylformylglycinamidine Synthase, EC 6.3.5.3
   ATP + N2-Formyl-N1-(5-phospho-D-ribosyl)glycinamide + L-glutamine + H2O → ADP + 2-(Formamido)-N1-(5-phospho-D-ribosyl)acetamidine + L-glutamate + H+ + phosphate  (cytosol)
   Genes: 222523.6.308_7.peg or 222523.6.309_6.peg or 222523.6.310_5.peg

9. phosphoribosylaminoimidazole synthase, EC 6.3.3.1
   ATP + 2-(Formamido)-N1-(5-phospho-D-ribosyl)acetamidine → ADP + 5-amino-1-(5-phospho-D-ribosyl)imidazole + 2 H+ + phosphate  (cytosol)
   Genes: 222523.6.312_8.peg

10. Phosphoribosylaminoimidazole carboxylase, EC 4.1.1.21
   5-amino-1-(5-phospho-D-ribosyl)imidazole + ATP + Bicarbonate → 5-amino-1-(5-phospho-D-ribosyl)imidazole-4-carboxylate + ADP + H+ + phosphate  (cytosol)
   Genes: 222523.6.304_22.peg or 222523.6.305_9.peg

11. phosphoribosylaminoimidazolesuccinocarboxamide synthase, EC 6.3.2.6
   5-amino-1-(5-phospho-D-ribosyl)imidazole-4-carboxylate + L-aspartate + ATP → (S)-2-[5-Amino-1-(5-phospho-D-ribosyl)imidazole-4-carboxamido]succinate + ADP + H+ + phosphate  (cytosol)
   Genes: 222523.6.307_10.peg